Model Exported from COBRA Toolbox (emilpaulitz/PCM): alpha-Linolenic acid metabolism
Organism: an organism or community that the file does not name
5 reactions and 4 genes.

- O2, oxygen + (9Z,12Z,15Z)-Octadecatrienoic acid => 9(S)-HPOT in the chloroplast. rxn07654, encoded by ATJea_1G60260. Imported from aragem model, gpr from Uniprot
- 9(S)-HPOT => H2O, water + 9,10-EOT in the chloroplast. rxn07655, encoded by ATJea_5G41960.
- H2O, water + 9,10-EOT => 9(S)-HPOT in the chloroplast. (reversible), encoded by ATJea_5G41960.
- O2, oxygen + (9Z,12Z,15Z)-Octadecatrienoic acid => 9(S)-HPOT in the chloroplast. rxn07654, encoded by ATJea_1G64940. Imported from aragem model, gpr from Uniprot
- O2, oxygen + (9Z,12Z,15Z)-Octadecatrienoic acid => 9(S)-HPOT in the chloroplast. rxn07654, encoded by ATJea_3G41170. Imported from aragem model, gpr from Uniprot